Taurine and hypotaurine metabolism in Gardnerella vaginalis
Subsystem of 2702.481 (emmamglass/bacterialvaginosis_interactions), a genome-scale metabolic model of Gardnerella vaginalis. It holds 3 reactions and 2 genes.
The model file names no subsystems; reactions are grouped by the subsystem or pathway that their identifiers have in BiGG, VMH, KEGG or MetaCyc, so a group may be only a fragment of its pathway.
Gene identifiers with a prefix, such as gvh:HMPREF9231_0975, appear to be sequence matches in KEGG and can belong to other species.

- Phosphate + Acetyl-CoA <=> CoA + Acetylphosphate in the cytosol. Acetyl-Coa:Phosphate Acetyltransferase (EC 2.3.1.8), encoded by gvh:HMPREF9231_0975.
- ATP + Acetate <=> ADP + Acetylphosphate in the cytosol. Acetate Kinase (Ec:2.7.2.1) (EC 2.7.2.15), encoded by gvh:HMPREF9231_0976.
- Cysteamine + O2 <=> H+ + Hypotaurine in the cytosol. Cysteamine:oxygen oxidoreductase (EC 1.13.11.19), no gene assigned.